alpha-Linolenic acid metabolism - Aeromonas hydrophila pc104A
KEGG pathway ahp00592
Organism: Aeromonas hydrophila pc104A (Prokaryotes > Bacteria > other Gammaproteobacteria > Aeromonas)
Derived from the reference map by orthology, which does not show that the pathway is active here.
Class: Metabolism > Lipid metabolism

## Reactions
  3-Oxo-OPC8-CoA => OPC6-CoA. OPC6-CoA + Acetyl-CoA <=> CoA + 3-Oxo-OPC8-CoA (R07891, EC 2.3.1.16). Catalysed by acetyl-CoA acyltransferase: fadA (V429_00790), V429_12675.
  3-Oxo-OPC6-CoA => OPC4-CoA. OPC4-CoA + Acetyl-CoA <=> CoA + 3-Oxo-OPC6-CoA (R07895, EC 2.3.1.16). Catalysed by acetyl-CoA acyltransferase: fadA, V429_12675.
  3-Oxo-OPC4-CoA => (+)-7-Isojasmonic acid CoA. (+)-7-Isojasmonic acid CoA + Acetyl-CoA <=> CoA + 3-Oxo-OPC4-CoA (R07899, EC 2.3.1.16). Catalysed by acetyl-CoA acyltransferase: fadA, V429_12675.
